AGORA2 Lactobacillus plantarum subsp plantarum ATCC 14917: Nucleotide interconversion
Organism: Lactobacillus plantarum subsp plantarum ATCC 14917
64 reactions and 33 genes.
Reactions are grouped by the subsystem they have in other AGORA2 strains.

1. 2,3-Cyclic UMP 3-nucleotidohydrolase (23PDE2), EC 3.1.4.16
   2,3-cyclic UMP(1-) + H2O => 3-UMP(2-) + H+  (cytoplasm)
   Genes: 525338.3.peg.456
   MetaNetX MNXR34

2. 2,3-Cyclic CMP 3-nucleotidohydrolase (23PDE4), EC 3.1.4.16
   2,3-Cyclic CMP + H2O => 3-cmp + H+  (cytoplasm)
   Genes: 525338.3.peg.456
   MetaNetX MNXR35

3. 2,3-Cyclic AMP 3-nucleotidohydrolase (23PDE7), EC 3.1.4.16
   2,3-Cyclic AMP + H2O => 3-AMP(2-) + H+  (cytoplasm)
   Genes: 525338.3.peg.456
   MetaNetX MNXR36

4. 2,3-Cyclic GMP 3-nucleotidohydrolase (23PDE9), EC 3.1.4.16
   2,3-Cyclic GMP + H2O => 3-GMP + H+  (cytoplasm)
   Genes: 525338.3.peg.456
   MetaNetX MNXR37

5. adenine deaminase (ADD), EC 3.5.4.2
   Adenine + H2O + H+ => Hypoxanthine + Ammonium  (cytoplasm)
   Genes: 525338.3.peg.417
   Rhea 23691; KEGG R01244; MetaNetX MNXR95443

6. Adenylate Kinase (ADK1), EC 2.7.4.3
   AMP + ATP <=> 2 ADP  (cytoplasm)
   Genes: 525338.3.1588_17.peg
   Rhea 12976; KEGG R00127; MetaNetX MNXR95450

7. Adentylate Kinase (GTP) (ADK3), EC 2.7.4.10, 2.7.4.4
   AMP + GTP <=> ADP + GDP  (cytoplasm)
   Genes: 525338.3.1588_17.peg
   MetaNetX MNXR95452

8. ADPribose Diphosphatase (ADPRDP), EC 3.6.1.13
   ADPribose + H2O => AMP + 2 H+ + alpha-D-Ribose 5-phosphate  (cytoplasm)
   Genes: 525338.3.peg.1846 or 525338.3.peg.768
   MetaNetX MNXR95480

9. Adenylyl-Selenate Kinase (ADSELK), EC 2.7.1.25
   Adenylylselenate + ATP => 3-Phosphoadenylylselenate + ADP + H+  (cytoplasm)
   Genes: 525338.3.peg.1903
   MetaNetX MNXR68294

10. 3, 5-Bisphosphate Nucleotidase (BPNT), EC 3.1.3.7, 3.1.3.97
   H2O + adenosine 3,5-bismonophosphate(4-) => AMP + phosphate  (cytoplasm)
   Rhea 10043; KEGG R00188; MetaNetX MNXR96321

11. ATPcytidine 5-Phosphotransferase (CYTDK1), EC 2.7.1.213, 2.7.1.48
   ATP + Cytidine => ADP + CMP + H+  (cytoplasm)
   Genes: 525338.3.peg.2479
   Rhea 24677; KEGG R00513; MetaNetX MNXR97041

12. cytidine kinase (GTP) (CYTDK2), EC 2.7.1.213, 2.7.1.48
   Cytidine + GTP => CMP + GDP + H+  (cytoplasm)
   Genes: 525338.3.peg.2479
   Rhea 28165; KEGG R00517; MetaNetX MNXR97042

13. Cytidylate Kinase (CMP) (CYTK1), EC 2.7.4.14, 2.7.4.25
   ATP + CMP <=> ADP + CDP  (cytoplasm)
   Genes: 525338.3.peg.2205
   Rhea 11603; KEGG R00512; MetaNetX MNXR97047

14. adenylate kinase (CTP) (ADK5)
   AMP + CTP <=> ADP + CDP  (cytoplasm)
   Genes: 525338.3.1588_17.peg

15. Nucleoside-Diphosphate Kinase (ATP:CDP) (NDPK3), EC 2.7.4.6
   ATP + CDP <=> ADP + CTP  (cytoplasm)
   Genes: 525338.3.peg.174
   Rhea 25240; KEGG R00570; MetaNetX MNXR101936

16. ribonucleoside-triphosphate reductase (CTP) (RNTR3), EC 1.17.4.2
   CTP + Reduced thioredoxin => dCTP + H2O + Oxidized thioredoxin  (cytoplasm)
   Genes: 525338.3.peg.2879
   KEGG R02022; MetaNetX MNXR104076

17. adenylate kinase (dCTP) (ADK8)
   AMP + dCTP <=> ADP + dCDP  (cytoplasm)
   Genes: 525338.3.1588_17.peg

18. Cytidylate Kinase (dCMP) (CYTK2), EC 2.7.4.13, 2.7.4.14, 2.7.4.25
   ATP + dCMP <=> ADP + dCDP  (cytoplasm)
   Genes: 525338.3.peg.2205
   Rhea 25097; KEGG R01665; MetaNetX MNXR97053

19. Nucleoside-Diphosphate Kinase (ATP:dCDP) (NDPK7), EC 2.7.4.6
   ATP + dCDP <=> ADP + dCTP  (cytoplasm)
   Genes: 525338.3.peg.174
   Rhea 27681; KEGG R02326; MetaNetX MNXR101939

20. Ribonucleoside-Diphosphate Reductase (CDP) (RNDR3), EC 1.17.4.1
   CDP + Reduced thioredoxin => dCDP + H2O + Oxidized thioredoxin  (cytoplasm)
   Genes: 525338.3.peg.1271 and 525338.3.peg.1272 and 525338.3.peg.841
   KEGG R02024; MetaNetX MNXR104064

21. Deoxyadenosine Kinase (DADNK), EC 2.7.1.145, 2.7.1.74, 2.7.1.76
   ATP + 2-deoxyadenosine => ADP + dAMP(2-) + H+  (cytoplasm)
   Genes: 525338.3.peg.1553 or 525338.3.peg.1936
   Rhea 23455; KEGG R02089; MetaNetX MNXR97079

22. ATP:AMP Phosphotransferase Ec:2.7.4.11 (r0345)
   ATP + dAMP(2-) <=> ADP + dADP  (cytoplasm)
   Genes: 525338.3.peg.1588
   MetaNetX MNXR68634

23. adenylate kinase (dATP) (ADK7)
   AMP + dATP <=> ADP + dADP  (cytoplasm)
   Genes: 525338.3.1588_17.peg

24. guanylate kinase (GMPdATP) (GK2), EC 2.7.4.8
   dATP + GMP <=> dADP + GDP  (cytoplasm)
   Genes: 525338.3.peg.1435 or 525338.3.peg.2432
   MetaNetX MNXR69139

25. Nucleoside-Diphosphate Kinase (ATP:dADP) (NDPK8), EC 2.7.4.6
   ATP + dADP <=> ADP + dATP  (cytoplasm)
   Genes: 525338.3.peg.174
   Rhea 27677; KEGG R01137; MetaNetX MNXR101940

26. Deoxyuridine Kinase (ATP:Deoxyuridine) (DURIK1), EC 2.7.1.145, 2.7.1.21
   ATP + Deoxyuridine => ADP + dUMP + H+  (cytoplasm)
   Genes: 525338.3.peg.1742
   Rhea 28209; KEGG R02099; MetaNetX MNXR97817

27. Thymidylate Synthase (TMDS), EC 2.1.1.45
   dUMP + 5,10-Methylenetetrahydrofolate => 7,8-Dihydrofolate + dTMP  (cytoplasm)
   Genes: 525338.3.2216_20.peg
   KEGG R02101; MetaNetX MNXR104889

28. DTMP Kinase (DTMPK), EC 2.7.4.12, 2.7.4.13, 2.7.4.9
   ATP + dTMP => ADP + dTDP  (cytoplasm)
   Genes: 525338.3.peg.1286
   Rhea 13520; KEGG R02094; MetaNetX MNXR97804

29. adenylate kinase (dTTP) (ADK10)
   AMP + dTTP <=> ADP + dTDP  (cytoplasm)
   Genes: 525338.3.1588_17.peg

30. Nucleoside-Diphosphate Kinase (ATP:dTDP) (NDPK4), EC 2.7.4.6
   ATP + dTDP <=> ADP + dTTP  (cytoplasm)
   Genes: 525338.3.peg.174
   Rhea 27685; KEGG R02093; MetaNetX MNXR101937

31. ATP:dUMP Phosphotransferase (URIDK3), EC 3.2.1.18
   ATP + dUMP <=> ADP + dUDP  (cytoplasm)
   Genes: 525338.3.peg.2065
   MetaNetX MNXR70065

32. adenylate kinase (dUTP) (ADK11)
   AMP + dUTP <=> ADP + dUDP  (cytoplasm)
   Genes: 525338.3.1588_17.peg

33. Nucleoside-Diphosphate Kinase (ATP:dUDP) (NDPK6), EC 2.7.4.6
   ATP + dUDP <=> ADP + dUTP  (cytoplasm)
   Genes: 525338.3.peg.174
   Rhea 28585; KEGG R02331; MetaNetX MNXR101938

34. Guanosine ribohydrolase (GNNUC), EC 3.2.2.1
   Guanosine + H2O => Guanine + D-ribose  (cytoplasm)
   Genes: 525338.3.peg.277 or 525338.3.peg.944
   MetaNetX MNXR69180

35. Inosine hydrolase (INSH), EC 3.2.2.8
   H2O + Inosine => Hypoxanthine + D-ribose  (cytoplasm)
   Genes: 525338.3.peg.277 or 525338.3.peg.944
   MetaNetX MNXR69281

36. Nucleoside-Diphosphate Kinase (ATP:GDP) (NDPK1), EC 2.7.4.6
   ATP + GDP <=> ADP + GTP  (cytoplasm)
   Genes: 525338.3.peg.174
   Rhea 27689; KEGG R00330; MetaNetX MNXR96119

37. Nucleoside-Diphosphate Kinase (ATP:UDP) (NDPK2), EC 2.7.4.6
   ATP + UDP <=> ADP + UTP  (cytoplasm)
   Genes: 525338.3.174_16.peg
   Rhea 25101; KEGG R00156; MetaNetX MNXR101935

38. CTP Synthase (NH3) (CTPS1), EC 6.3.4.2
   ATP + Ammonium + UTP => ADP + CTP + 2 H+ + phosphate  (cytoplasm)
   Genes: 525338.3.peg.361
   Rhea 16600; KEGG R00571; MetaNetX MNXR96944

39. UTPcytidine 5-phosphotransferase (CYTDK4), EC 2.7.1.48
   Cytidine + UTP => CMP + H+ + UDP  (cytoplasm)
   Genes: 525338.3.peg.2479
   MetaNetX MNXR73672

40. ribonucleoside-triphosphate reductase (UTP) (RNTR4), EC 1.17.4.2
   Reduced thioredoxin + UTP => dUTP + H2O + Oxidized thioredoxin  (cytoplasm)
   Genes: 525338.3.peg.2879
   KEGG R02023; MetaNetX MNXR104079

41. Uridine triphosphate:AMP phosphotransferase (UTPATPT), EC 2.7.4.10
   AMP + UTP <=> ADP + UDP  (cytoplasm)
   Genes: 525338.3.1588_17.peg
   MetaNetX MNXR73615

42. Ribonucleoside-Diphosphate Reductase (ADP) (RNDR1), EC 1.17.4.1
   ADP + Reduced thioredoxin => dADP + H2O + Oxidized thioredoxin  (cytoplasm)
   Genes: 525338.3.peg.1271 and 525338.3.peg.1272 and 525338.3.peg.841
   KEGG R02017; MetaNetX MNXR104060

43. Ribonucleoside-Diphosphate Reductase (GDP) (RNDR2), EC 1.17.4.1
   GDP + Reduced thioredoxin => dGDP + H2O + Oxidized thioredoxin  (cytoplasm)
   Genes: 525338.3.peg.1271 and 525338.3.peg.1272 and 525338.3.peg.841
   KEGG R02019; MetaNetX MNXR104062

44. adenylate kinase (dGTP) (ADK9)
   AMP + dGTP <=> ADP + dGDP  (cytoplasm)
   Genes: 525338.3.1588_17.peg

45. Deoxyguanylate Kinase (dGMP:ATP) (DGK1), EC 2.7.4.12, 2.7.4.13, 2.7.4.8
   ATP + dGMP <=> ADP + dGDP  (cytoplasm)
   Genes: 525338.3.peg.1435 or 525338.3.peg.2432
   Rhea 12700; KEGG R02090; MetaNetX MNXR97320

46. Nucleoside-Diphosphate Kinase (ATP:dGDP) (NDPK5), EC 2.7.4.6
   ATP + dGDP <=> ADP + dGTP  (cytoplasm)
   Genes: 525338.3.peg.174
   Rhea 27693; KEGG R01857; MetaNetX MNXR96118

47. Nucleoside triphosphate tripolyhydrolase (NTPTP1), EC 3.1.5.1
   dGTP + H2O => Deoxyguanosine + triphosphate(5-)  (cytoplasm)
   Genes: 525338.3.peg.357
   MetaNetX MNXR69563

48. ATP:Deoxyguanosine 5-Phosphotransferase (r0456), EC 2.7.1.113
   ATP + Deoxyguanosine => ADP + dGMP + H+  (cytoplasm)
   Genes: 525338.3.peg.1553 or 525338.3.peg.1936
   MetaNetX MNXR1527

49. adenylate kinase (Inorganic triphosphate) (ADK2), EC 2.7.4.3
   AMP + triphosphate(5-) <=> ADP + Diphosphate  (cytoplasm)
   Genes: 525338.3.peg.1588
   MetaNetX MNXR480

50. Ribonucleoside-Diphosphate Reductase (UDP) (RNDR4), EC 1.17.4.1
   Reduced thioredoxin + UDP => dUDP + H2O + Oxidized thioredoxin  (cytoplasm)
   Genes: 525338.3.peg.1271 and 525338.3.peg.1272 and 525338.3.peg.841
   KEGG R02018; MetaNetX MNXR104066

51. ribonucleoside-triphosphate reductase (ATP) (RNTR1), EC 1.17.4.2
   ATP + Reduced thioredoxin => dATP + H2O + Oxidized thioredoxin  (cytoplasm)
   Genes: 525338.3.peg.2879
   KEGG R02014; MetaNetX MNXR104070

52. ribonucleoside-triphosphate reductase (GTP) (RNTR2), EC 1.17.4.2
   GTP + Reduced thioredoxin => dGTP + H2O + Oxidized thioredoxin  (cytoplasm)
   Genes: 525338.3.peg.2879
   KEGG R02020; MetaNetX MNXR104073

53. Sulfate Adenylyltransferase (SADT), EC 2.7.7.4
   ATP + H+ + sulfate => 5-adenylyl sulfate(2-) + Diphosphate  (cytoplasm)
   Genes: 525338.3.2179_11.peg
   KEGG R00529; MetaNetX MNXR104240

54. Adenylyl-Sulfate Kinase (ADSK), EC 2.7.1.25
   5-adenylyl sulfate(2-) + ATP => ADP + H+ + Phosphoadenosine phosphosulfate  (cytoplasm)
   Genes: 525338.3.1903.peg
   Rhea 24155; KEGG R00509; MetaNetX MNXR95159

55. Thymidine Kinase (ATP:Thymidine) (TMDK1), EC 2.7.1.145, 2.7.1.21
   ATP + Thymidine => ADP + dTMP + H+  (cytoplasm)
   Genes: 525338.3.peg.1742
   KEGG R01567; MetaNetX MNXR104885

56. UMP Kinase (UMPK), EC 2.7.4.14, 2.7.4.22, 2.7.4.4
   ATP + UMP <=> ADP + UDP  (cytoplasm)
   Genes: 525338.3.peg.2065
   KEGG R00158; MetaNetX MNXR105118

57. Xanthosine hydrolase (XTSNH), EC 3.2.2.8
   H2O + xanthosine => D-ribose + Xanthine  (cytoplasm)
   Genes: 525338.3.peg.277 or 525338.3.peg.944
   MetaNetX MNXR70077

58. Adenylosuccinate Synthase (ADSS), EC 6.3.4.4
   L-aspartate + GTP + IMP => N6-(1,2-Dicarboxyethyl)-AMP + GDP + 2 H+ + phosphate  (cytoplasm)
   Genes: 525338.3.2601.peg
   Rhea 15756; KEGG R01135; MetaNetX MNXR95495

59. ITPcytidine 5-phosphotransferase (CYTDK3), EC 2.7.4.14
   Cytidine + ITP(3-) => CMP + H+ + IDP(3-)  (cytoplasm)
   Genes: 525338.3.peg.2205
   MetaNetX MNXR73711

60. Nucleoside-Diphosphate Kinase (ATP:IDP) (NDPK9), EC 2.7.4.6
   ATP + IDP(3-) <=> ADP + ITP(3-)  (cytoplasm)
   Genes: 525338.3.peg.174
   Rhea 30350; KEGG R00722; MetaNetX MNXR101941

61. Guanylate Kinase (GMP:ATP) (GK1), EC 2.7.4.8
   ATP + GMP <=> ADP + GDP  (cytoplasm)
   Genes: 525338.3.peg.1435 or 525338.3.peg.2432
   Rhea 20783; KEGG R00332; MetaNetX MNXR100144

62. GMP Reductase (GMPR), EC 1.7.1.7
   GMP + 2 H+ + NADPH => IMP + NADP+ + Ammonium  (cytoplasm)
   Genes: 525338.3.2600.peg
   Rhea 17188; KEGG R01134; MetaNetX MNXR100382

63. IMP Dehydrogenase (IMPD), EC 1.1.1.205
   H2O + IMP + NAD+ => H+ + NADH + Xanthosine 5-phosphate  (cytoplasm)
   Genes: 525338.3.1470_19.peg
   Rhea 11711; KEGG R01130; MetaNetX MNXR100830

64. GMP Synthase (GMPS2), EC 6.3.5.2
   ATP + L-glutamine + H2O + Xanthosine 5-phosphate => AMP + L-glutamate + GMP + 2 H+ + Diphosphate  (cytoplasm)
   Genes: 525338.3.2664_18.peg
   Rhea 11683; KEGG R01231; MetaNetX MNXR100384